Alternate Carbon and Nitrogen source, D Amino acids Metabolism in an organism or community that the file does not name
Subsystem of 2862_or_mb1_mdr_rdr_dp_mb2_lib_bz_fix (JorgeAEP/JorgeEspejel_MasterThesis), a genome-scale metabolic model of an organism or community that the file does not name. It holds 9 reactions and 2 genes.
The model file names no subsystems; reactions are grouped by the subsystem or pathway that their identifiers have in BiGG, VMH, KEGG or MetaCyc, so a group may be only a fragment of its pathway.

reaction | equation | compartment | EC | gene rule | PMID
DAAD12: D Amino acid dehydrogenase  val D | FAD + H2O + D Valine → 3-Methyl-2-oxobutanoate + FADH2 + Ammonium | cytosol | - | KJDHPH_00690 or KJDHPH_04790 | -
DAAD2: D Amino acid dehydrogenase  arg D | FAD + H2O + D-Arginine → FADH2 + Ammonium + 2-Oxoarginine | cytosol | - | KJDHPH_00690 or KJDHPH_04790 | -
DAAD5: D Amino acid dehydrogenase  orn D | FAD + H2O + D-Ornithine → FADH2 + Ammonium + 5-Amino-2-oxopentanoate | cytosol | - | KJDHPH_00690 or KJDHPH_04790 | -
DAAD7: D Amino acid dehydrogenase  pro D | FAD + D-Proline → FADH2 + H+ + 1-Pyrroline-2-carboxylate | cytosol | - | KJDHPH_00690 or KJDHPH_04790 | -
1P2CBXLR: Delta1 piperideine 2 carboxylate reductase | 1-Pyrroline-2-carboxylate + 2 H+ + NADPH → NADP+ + L-Proline | cytosol | - | - | -
DAAD8: D Amino acid dehydrogenase  ser D | FAD + H2O + D-Serine → FADH2 + Hydroxypyruvate + Ammonium | cytosol | - | KJDHPH_00690 | -
DLCYSR: Cysteine racemase | L-Cysteine ⇌ D-Cysteine | cytosol | - | - | -
DLMETR: Methionine racemase | L-Methionine ⇌ D-Methionine | cytosol | - | - | -
DAAD4: D Amino acid dehydrogenase  D met | FAD + H2O + D-Methionine → FADH2 + Ammonium + 2-keto-4-methylthiobutyrate | cytosol | - | KJDHPH_00690 or KJDHPH_04790 | -